Path2Models BMID000000141206: D-Alanine metabolism
Organism: Bacillus subtilis subsp. spizizenii (strain ATCC 23059 / NRRL B-14472 / W23)
4 reactions and 6 genes.
The model assigns no subsystems; reactions are grouped by the KEGG pathway of their KEGG reaction, so a group may be only a fragment of its pathway. Arrows are two-way because the pipeline did not curate directions.

- H(+) + D-alanyl-D-alanine + ADP + phosphate <=> 2 D-alanine zwitterion + ATP in the intracellular. D-alanine:D-alanine ligase (ADP-forming) (EC 6.3.2.4), encoded by BSUW23_02375.
- pyruvate + D-glutamate <=> D-alanine zwitterion + 2-oxoglutarate in the intracellular. D-Alanine:2-oxoglutarate aminotransferase (EC 2.6.1.21), encoded by BSUW23_04885.
- D-alanine zwitterion <=> L-alanine zwitterion in the intracellular. alanine racemase (EC 5.1.1.1), encoded by BSUW23_02415 or BSUW23_09050.
- H(+) + diphosphate(3-) + AMP + O-D-alanyl-poly(ribitol phosphate) <=> D-alanine zwitterion + poly(ribitol phosphate) + ATP in the intracellular. D-Alanine:poly(ribitol phosphate) ligase (AMP-forming) (EC 6.1.1.13), encoded by BSUW23_19090 or BSUW23_19100.